# Cardiolipin Biosynthesis CL(i-12:0/15:0/a-15:0/22:0) (SMP0232456)

Organism: Homo sapiens
Category: Metabolite Pathway / Metabolic

## Description
Cardiolipin (CL) is an important component of the inner mitochondrial membrane where it constitutes about 20% of the total lipid composition. It is essential for the optimal function of numerous enzymes that are involved in mitochondrial energy metabolism (Wikipedia). Cardiolipin biosynthesis occurs mainly in the mitochondria, but there also exists an alternative synthesis route for CDP-diacylglycerol that takes place in the endoplasmic reticulum. This second route may supplement this pathway. All membrane-localized enzymes are coloured dark green in the image. First, dihydroxyacetone phosphate (or glycerone phosphate) from glycolysis is used by the cytosolic enzyme glycerol-3-phosphate dehydrogenase [NAD(+)] to synthesize sn-glycerol 3-phosphate. Second, the mitochondrial outer membrane enzyme glycerol-3-phosphate acyltransferase esterifies an acyl-group to the sn-1 position of sn-glycerol 3-phosphate to form 1-acyl-sn-glycerol 3-phosphate (lysophosphatidic acid or LPA). Third, the enzyme 1-acyl-sn-glycerol-3-phosphate acyltransferase converts LPA into phosphatidic acid (PA or 1,2-diacyl-sn-glycerol 3-phosphate) by esterifying an acyl-group to the sn-2 position of the glycerol backbone. PA is then transferred to the inner mitochondrial membrane to continue cardiolipin synthesis. Fourth, magnesium-dependent phosphatidate cytidylyltransferase catalyzes the conversion of PA into CDP-diacylglycerol. Fifth, CDP-diacylglycerol--glycerol-3-phosphate 3-phosphatidyltransferase synthesizes phosphatidylglycerophosphate (PGP). Sixth, phosphatidylglycerophosphatase and protein-tyrosine phosphatase dephosphorylates PGP to form phosphatidylglycerol (PG). Last, cardiolipin synthase catalyzes the synthesis of cardiolipin by transferring a phosphatidyl group from a second CDP-diacylglycerol to PG. It requires a divalent metal cation cofactor.

## Proteins
Glycerol-3-phosphate dehydrogenase [NAD(+)], cytoplasmic (GPD1, P21695); 1-Acyl-sn-glycerol-3-phosphate acyltransferase epsilon (AGPAT5, Q9NUQ2); Phosphatidate cytidylyltransferase 2 (CDS2, O95674); CDP-diacylglycerol--glycerol-3-phosphate 3-phosphatidyltransferase, mitochondrial (PGS1, Q32NB8); Phosphatidylglycerophosphatase and protein-tyrosine phosphatase 1 (PTPMT1, Q8WUK0); Cardiolipin synthase (CRLS1, Q9UJA2); Glycerol-3-phosphate acyltransferase

## Genes in the diagram
GPAM

## Metabolites
Coenzyme A; Cytidine monophosphate; Cytidine triphosphate; Dihydroxyacetone phosphate; Glycerol 3-phosphate; Hydrogen Ion; Isododecanoyl-CoA; LysoPA(i-12:0/0:0); NAD; NADH; Pentadecanoyl-CoA; PG(16:0/16:0); Phosphate; Pyrophosphate; Water

## Reactions among these elements
1. Dihydroxyacetone phosphate + NADH => Glycerol 3-phosphate + NAD; catalysed by Glycerol-3-phosphate dehydrogenase [NAD(+)], cytoplasmic (GPD1)
2. Isododecanoyl-CoA + Glycerol 3-phosphate => Coenzyme A + LysoPA(i-12:0/0:0); catalysed by Glycerol-3-phosphate acyltransferase (GPAM)

## References
PMID 16678169, PMID 21173190, PMID 22409430, PMID 16460752, PMID 24549054, PMID 7772607, PMID 14702039, PMID 17974005